Microbial metabolism in diverse environments - Malus sylvestris (European crab apple) (part 1 of 2)
KEGG pathway msyl01120
Organism: Malus sylvestris (European crab apple) (Eukaryotes > Plants > Eudicots > Rose family)
Derived from the reference map by orthology, which does not show that the pathway is active here.
Class: Pathway map

[C4-dicarboxylic acid cycle, NAD - malic enzyme type (module M00171, complete in this genome)]
1) Phosphoenolpyruvate <=> Oxaloacetate. Orthophosphate + Oxaloacetate <=> H2O + Phosphoenolpyruvate + CO2 (R00345, EC 4.1.1.31). Catalysed by phosphoenolpyruvate carboxylase: 126582449, 126589924, 126594878, 126608729, 126612062, 126615261.
2) Oxaloacetate <=> L-Aspartate. L-Aspartate + 2-Oxoglutarate <=> Oxaloacetate + L-Glutamate (R00355, EC 2.6.1.1). Catalysed by aspartate aminotransferase, cytoplasmic: 126601379, 126631920, 126633405; aspartate aminotransferase, mitochondrial: ASP1 (126610250).
3) L-Aspartate <=> Oxaloacetate. Reaction R00355 (126601379, 126631920, 126633405, ASP1), as in step 2 of module M00171.
4) Oxaloacetate <=> (S)-Malate. (S)-Malate + NAD+ <=> Oxaloacetate + NADH + H+ (R00342, EC 1.1.1.37). Catalysed by malate dehydrogenase: 126584716, 126596270, 126607591, 126621245; malate dehydrogenase: 126589905, 126598921, 126603811, 126613768, 126614364, 126623254, MDH (126625844).
5) (S)-Malate <=> Pyruvate. (S)-Malate + NAD+ <=> Pyruvate + CO2 + NADH + H+ (R00214, EC 1.1.1.39). Catalysed by malate dehydrogenase (decarboxylating): 126613974, 126623689, 126627818, 126629316.
6) Pyruvate <=> L-Alanine. L-Alanine + 2-Oxoglutarate <=> Pyruvate + L-Glutamate (R00258, EC 2.6.1.2). Catalysed by alanine transaminase: 126612185, ALAAT2 (126634087); glutamate--glyoxylate aminotransferase: 126597621, 126608014.
7) L-Alanine <=> Pyruvate. Reaction R00258 (126612185, ALAAT2, 126597621, 126608014), as in step 6 of module M00171.
8) Pyruvate <=> Phosphoenolpyruvate. ATP + Pyruvate + Orthophosphate <=> AMP + Phosphoenolpyruvate + Diphosphate (R00206, EC 2.7.9.1). Catalysed by pyruvate, orthophosphate dikinase: 126597639, 126597641, 126606486, 126607690, 126607691.

[Pentose phosphate pathway, oxidative phase, glucose-6P => ribulose-5P (module M00006, complete in this genome)]
1) beta-D-Glucose 6-phosphate <=> D-Glucono-1,5-lactone 6-phosphate. beta-D-Glucose 6-phosphate + NADP+ <=> D-Glucono-1,5-lactone 6-phosphate + NADPH + H+ (R02736, EC 1.1.1.363, 1.1.1.49). Catalysed by glucose-6-phosphate 1-dehydrogenase: 126582218, 126583306, 126597283, G6PD2 (126608687), 126612006, G6PD4 (126619383). Alternatively: beta-D-Glucose 6-phosphate + NAD+ <=> D-Glucono-1,5-lactone 6-phosphate + NADH + H+ (R10907, EC 1.1.1.363). Catalysed by glucose-6-phosphate 1-dehydrogenase: 126582218, 126583306, 126597283, G6PD2, 126612006, G6PD4.
2) D-Glucono-1,5-lactone 6-phosphate <=> 6-Phospho-D-gluconate. D-Glucono-1,5-lactone 6-phosphate + H2O <=> 6-Phospho-D-gluconate (R02035, EC 3.1.1.31). Catalysed by 6-phosphogluconolactonase: 126608498.
3) 6-Phospho-D-gluconate <=> D-Ribulose 5-phosphate. 6-Phospho-D-gluconate + NADP+ <=> D-Ribulose 5-phosphate + CO2 + NADPH + H+ (R01528, EC 1.1.1.44). Catalysed by 6-phosphogluconate dehydrogenase: LOC126582987 (126582987), LOC126598849 (126598849), LOC126611037 (126611037). Alternatively: 6-Phospho-D-gluconate + NAD+ <=> D-Ribulose 5-phosphate + CO2 + NADH + H+ (R10221, EC 1.1.1.343). Catalysed by 6-phosphogluconate dehydrogenase: LOC126582987, LOC126598849, LOC126611037.

[C4-dicarboxylic acid cycle, NADP - malic enzyme type (module M00172, complete in this genome)]
1) Phosphoenolpyruvate <=> Oxaloacetate. Reaction R00345 (126582449, 126589924, 126594878, 126608729, 126612062, 126615261), as in step 1 of module M00171.
2) Oxaloacetate <=> (S)-Malate. (S)-Malate + NADP+ <=> Oxaloacetate + NADPH + H+ (R00343, EC 1.1.1.82). Catalysed by malate dehydrogenase (NADP+): 126588000, 126628159.
3) (S)-Malate <=> Pyruvate + CO2. (S)-Malate + NADP+ <=> Pyruvate + CO2 + NADPH + H+ (R00216, EC 1.1.1.40). Catalysed by malate dehydrogenase (oxaloacetate-decarboxylating)(NADP+): 126582444, 126596316, 126601561, 126603845, 126611048, 126629480, 126632376.
4) Pyruvate <=> Phosphoenolpyruvate. Reaction R00206 (126597639, 126597641, 126606486, 126607690, 126607691), as in step 8 of module M00171.

[Assimilatory nitrate reduction, nitrate => ammonia (module M00531, complete in this genome)]
1) Nitrate <=> Nitrite. Nitrite + NAD+ + H2O <=> Nitrate + NADH + H+ (R00794, EC 1.7.1.1, 1.7.1.2). Catalysed by nitrate reductase (NAD(P)H): LOC126603903 (126603903), LOC126632297 (126632297). Alternatively: Nitrite + NADP+ + H2O <=> Nitrate + NADPH + H+ (R00796, EC 1.7.1.2, 1.7.1.3). Catalysed by nitrate reductase (NAD(P)H): LOC126603903, LOC126632297.
2) Nitrite <=> Ammonia. Ammonia + 2 H2O + 6 Oxidized ferredoxin <=> Nitrite + 6 Reduced ferredoxin + 6 H+ (R00790, EC 1.7.7.1). Catalysed by ferredoxin-nitrite reductase: NIR1 (126622412).

[Reductive pentose phosphate cycle (Calvin cycle) (module M00165, partly present)]
1) CO2 + D-Ribulose 1,5-bisphosphate <=> 3-Phospho-D-glycerate. D-Ribulose 1,5-bisphosphate + CO2 + H2O <=> 2 3-Phospho-D-glycerate (R00024, EC 4.1.1.39). Catalysed by ribulose-bisphosphate carboxylase large chain: 126608071, rbcL (71712436); ribulose-bisphosphate carboxylase small chain: 126582332, 126607195, RBCS3B (126610768).
2) 3-Phospho-D-glycerate <=> 3-Phospho-D-glyceroyl phosphate. ATP + 3-Phospho-D-glycerate <=> ADP + 3-Phospho-D-glyceroyl phosphate (R01512, EC 2.7.2.3). Catalysed by phosphoglycerate kinase: 126586249, 126586365, 126617730, 126624578, 126624586.
3) 3-Phospho-D-glyceroyl phosphate <=> D-Glyceraldehyde 3-phosphate. D-Glyceraldehyde 3-phosphate + Orthophosphate + NAD+ <=> 3-Phospho-D-glyceroyl phosphate + NADH + H+ (R01061, EC 1.2.1.12). Catalysed by glyceraldehyde 3-phosphate dehydrogenase (phosphorylating): 126582224, 126586850, 126596217, 126607535, 126609835, 126624581, 126625006.
4) D-Glyceraldehyde 3-phosphate <=> Glycerone phosphate (R01015, EC 5.3.1.1). Catalysed by triosephosphate isomerase (TIM): LOC126585821 (126585821), LOC126591222 (126591222), TIM (126621639), LOC126623773 (126623773), LOC126629625 (126629625).
5) D-Glyceraldehyde 3-phosphate + Glycerone phosphate <=> D-Fructose 1,6-bisphosphate. D-Fructose 1,6-bisphosphate <=> Glycerone phosphate + D-Glyceraldehyde 3-phosphate (R01068, EC 4.1.2.13). Catalysed by fructose-bisphosphate aldolase, class I: 126584960, 126589583, 126590566, 126593510, 126593512, 126596507, 126599534, 126599535, 126607900, 126611826, 126614985, 126624687.
6) D-Fructose 1,6-bisphosphate <=> D-Fructose 6-phosphate. D-Fructose 1,6-bisphosphate + H2O <=> D-Fructose 6-phosphate + Orthophosphate (R00762, EC 3.1.3.11). Catalysed by fructose-1,6-bisphosphatase I: 126586757, 126592908, 126604741, 126617885, 126624039, 126624706.
7) D-Fructose 6-phosphate + D-Glyceraldehyde 3-phosphate <=> D-Erythrose 4-phosphate + D-Xylulose 5-phosphate. Reaction R01067. No gene is listed for this step.
8) D-Erythrose 4-phosphate + Glycerone phosphate <=> Sedoheptulose 1,7-bisphosphate. Sedoheptulose 1,7-bisphosphate <=> Glycerone phosphate + D-Erythrose 4-phosphate (R01829, EC 4.1.2.13). Catalysed by fructose-bisphosphate aldolase, class I: 126584960, 126589583, 126590566, 126593510, 126593512, 126596507, 126599534, 126599535, 126607900, 126611826, 126614985, 126624687.
9) From the product of step 7: D-Erythrose 4-phosphate + D-Fructose 6-phosphate <=> Sedoheptulose 7-phosphate + D-Glyceraldehyde 3-phosphate. Reaction R08575. No gene is listed for this step.
10) From the product of step 8: Sedoheptulose 1,7-bisphosphate <=> Sedoheptulose 7-phosphate. Sedoheptulose 1,7-bisphosphate + H2O <=> Sedoheptulose 7-phosphate + Orthophosphate (R01845, EC 3.1.3.37). Catalysed by sedoheptulose-bisphosphatase: 126586287, 126622012, 126623100, 126629539.
11) Sedoheptulose 7-phosphate + D-Glyceraldehyde 3-phosphate <=> D-Ribose 5-phosphate + D-Xylulose 5-phosphate. Reaction R01641. No gene is listed for this step.
12) D-Ribose 5-phosphate <=> D-Ribulose 5-phosphate (R01056, EC 5.3.1.6). Catalysed by ribose 5-phosphate isomerase A: 126592686, RPI2 (126596883).
13) From the product of step 11: D-Xylulose 5-phosphate <=> D-Ribulose 5-phosphate. Reaction R01529. No gene is listed for this step.
14) D-Ribulose 5-phosphate <=> D-Ribulose 1,5-bisphosphate. ATP + D-Ribulose 5-phosphate <=> ADP + D-Ribulose 1,5-bisphosphate (R01523, EC 2.7.1.19). Catalysed by phosphoribulokinase: PRK (126607223), LOC126625271 (126625271).

[Pentose phosphate pathway (Pentose phosphate cycle) (module M00004, partly present)]
1) beta-D-Glucose 6-phosphate <=> D-Glucono-1,5-lactone 6-phosphate. Reaction R02736 (126582218, 126583306, 126597283, G6PD2, 126612006, G6PD4), as in step 1 of module M00006. Alternatively: Reaction R10907 (126582218, 126583306, 126597283, G6PD2, 126612006, G6PD4), as in step 1 of module M00006.
2) D-Glucono-1,5-lactone 6-phosphate <=> 6-Phospho-D-gluconate. Reaction R02035 (126608498), as in step 2 of module M00006.
3) 6-Phospho-D-gluconate <=> D-Ribulose 5-phosphate. Reaction R01528 (LOC126582987, LOC126598849, LOC126611037), as in step 3 of module M00006. Alternatively: Reaction R10221 (LOC126582987, LOC126598849, LOC126611037), as in step 3 of module M00006.
4) D-Ribulose 5-phosphate <=> D-Xylulose 5-phosphate. Reaction R01529. No gene is listed for this step.
5) From the product of step 3: D-Ribulose 5-phosphate <=> D-Ribose 5-phosphate. Reaction R01056 (126592686, RPI2), as in step 12 of module M00165.
6) D-Ribose 5-phosphate + D-Xylulose 5-phosphate <=> Sedoheptulose 7-phosphate + D-Glyceraldehyde 3-phosphate. Reaction R01641. No gene is listed for this step.
7) Sedoheptulose 7-phosphate + D-Glyceraldehyde 3-phosphate <=> D-Erythrose 4-phosphate + D-Fructose 6-phosphate. Reaction R08575. No gene is listed for this step.
8) D-Erythrose 4-phosphate + D-Xylulose 5-phosphate <=> D-Fructose 6-phosphate + D-Glyceraldehyde 3-phosphate. Reaction R01067. No gene is listed for this step.
9) D-Fructose 6-phosphate <=> alpha-D-Glucose 6-phosphate. alpha-D-Glucose 6-phosphate <=> D-Fructose 6-phosphate (R13199, EC 5.3.1.9). Catalysed by glucose-6-phosphate isomerase: 126603892, 126605416, 126631052, 126633428.
10) alpha-D-Glucose 6-phosphate <=> beta-D-Glucose 6-phosphate (R02739, EC 5.1.3.15, 5.3.1.9). Catalysed by glucose-6-phosphate 1-epimerase: 126592687, 126596004, 126598747, 126604795, 126608062, 126612360, 126612362, 126613657, 126627349, 126629964; glucose-6-phosphate isomerase: 126603892, 126605416, 126631052, 126633428.

[Further reactions]
Acetyl-CoA <=> Malonyl-CoA. ATP + Acetyl-CoA + HCO3- <=> ADP + Orthophosphate + Malonyl-CoA (R00742, EC 6.4.1.2). Catalysed by acetyl-CoA carboxylase, biotin carboxylase subunit: 126595826, 126602596, 126608252, 126620794; acetyl-CoA carboxylase carboxyl transferase subunit alpha: 126592894, 126618810; acetyl-CoA carboxylase carboxyl transferase subunit beta: accD (71712437); acetyl-CoA carboxylase biotin carboxyl carrier protein: 126582214, 126610446; acetyl-CoA carboxylase / biotin carboxylase 1: 126602453, 126631770.
3-Hydroxypropionyl-CoA <=> Propenoyl-CoA. 3-Hydroxypropionyl-CoA <=> Propenoyl-CoA + H2O (R03045, EC 4.2.1.17). Catalysed by enoyl-CoA hydratase: ECHIA (126608142).
Succinate <=> Fumarate. Quinone + Succinate <=> Hydroquinone + Fumarate (R02164, EC 1.3.5.1). Catalysed by succinate dehydrogenase (ubiquinone) flavoprotein subunit: 126600230, 126604822; succinate dehydrogenase (ubiquinone) iron-sulfur subunit: 126582347, 126611496; succinate dehydrogenase (ubiquinone) cytochrome b560 subunit: 126588622; succinate dehydrogenase (ubiquinone) subunit 4: sdh4 (73938926).
Fumarate <=> (S)-Malate. (S)-Malate <=> Fumarate + H2O (R01082, EC 4.2.1.2). Catalysed by fumarate hydratase, class II: LOC126590731 (126590731), LOC126616749 (126616749).
Succinate semialdehyde <=> 4-Hydroxybutanoic acid. 4-Hydroxybutanoic acid + NADP+ <=> Succinate semialdehyde + H+ + NADPH (R09281, EC 1.1.1.-). Catalysed by glyoxylate/succinic semialdehyde reductase: GLYR1 (126599329).
Crotonoyl-CoA <=> (S)-3-Hydroxybutanoyl-CoA. (S)-3-Hydroxybutanoyl-CoA <=> Crotonoyl-CoA + H2O (R03026, EC 4.2.1.17). Catalysed by enoyl-CoA hydratase: ECHIA.
Acetoacetyl-CoA <=> Acetyl-CoA. 2 Acetyl-CoA <=> CoA + Acetoacetyl-CoA (R00238, EC 2.3.1.9). Catalysed by acetyl-CoA C-acetyltransferase: 126586120, 126610892, 126634327.
2-Oxoglutarate <=> Isocitrate. Isocitrate + NADP+ <=> 2-Oxoglutarate + CO2 + NADPH + H+ (R00267, EC 1.1.1.42). Catalysed by isocitrate dehydrogenase: 126583511, 126610542, 126612506, 126622218, 126634282.
Isocitrate <=> cis-Aconitate. Isocitrate <=> cis-Aconitate + H2O (R01900, EC 4.2.1.3). Catalysed by aconitate hydratase: LOC126583323 (126583323), LOC126589657 (126589657), LOC126604449 (126604449), LOC126612274 (126612274), LOC126617103 (126617103).
cis-Aconitate <=> Citrate. Citrate <=> cis-Aconitate + H2O (R01325, EC 4.2.1.3). Catalysed by aconitate hydratase: LOC126583323, LOC126589657, LOC126604449, LOC126612274, LOC126617103.
Citrate <=> Acetyl-CoA. ATP + Citrate + CoA <=> ADP + Orthophosphate + Acetyl-CoA + Oxaloacetate (R00352, EC 2.3.3.8). Catalysed by ATP citrate (pro-S)-lyase: 126595116, 126595840, 126596746, 126607309, 126607961, 126608628.
Oxaloacetate + Acetyl-CoA <=> Citrate. Citrate + CoA <=> Acetyl-CoA + H2O + Oxaloacetate (R00351, EC 2.3.3.1). Catalysed by citrate synthase: 126583226, 126598326, 126612052, 126628082.
Isocitrate <=> Oxalosuccinate. Isocitrate + NADP+ <=> Oxalosuccinate + NADPH + H+ (R01899, EC 1.1.1.42). Catalysed by isocitrate dehydrogenase: 126583511, 126610542, 126612506, 126622218, 126634282.
Oxalosuccinate <=> 2-Oxoglutarate. Oxalosuccinate <=> 2-Oxoglutarate + CO2 (R00268, EC 1.1.1.42). Catalysed by isocitrate dehydrogenase: 126583511, 126610542, 126612506, 126622218, 126634282.
2-Oxoglutarate <=> L-Glutamate. L-Glutamate + NADP+ + H2O <=> 2-Oxoglutarate + Ammonia + NADPH + H+ (R00248, EC 1.4.1.3, 1.4.1.4). Catalysed by glutamate dehydrogenase (NAD(P)+): GDH1 (126593096), 126600997, 126620046, 126621619, 126629172; glutamate dehydrogenase (NADP+): 126582297, 126612662.
2-Oxoadipate <=> (R)-2-Hydroxyglutarate. 2-Oxoadipate + Oxygen <=> (R)-2-Hydroxyglutarate + CO2 (R13011, EC 1.13.11.93). Catalysed by 2-oxoadipate dioxygenase/decarboxylase: 126607451.
Glycine <=> L-Serine. 5,10-Methylenetetrahydrofolate + Glycine + H2O <=> Tetrahydrofolate + L-Serine (R00945, EC 2.1.2.1). Catalysed by glycine hydroxymethyltransferase: 126582096, 126586256, 126593307, 126603649, SHM7 (126604035), 126604178, 126610659, SHM4 (126618702), 126620096, 126632477.
L-Serine <=> Hydroxypyruvate. L-Serine + Glyoxylate <=> Hydroxypyruvate + Glycine (R00588, EC 2.6.1.45). Catalysed by alanine-glyoxylate transaminase / serine-glyoxylate transaminase / serine-pyruvate transaminase: 126590883, 126615640.
Hydroxypyruvate <=> D-Glycerate. D-Glycerate + NAD+ <=> Hydroxypyruvate + NADH + H+ (R01388, EC 1.1.1.29). Catalysed by glycerate dehydrogenase: HPR (126623864).
2-Phospho-D-glycerate <=> Phosphoenolpyruvate. 2-Phospho-D-glycerate <=> Phosphoenolpyruvate + H2O (R00658, EC 4.2.1.11). Catalysed by enolase 1/2/3: 126584251, 126593491, 126599446, 126600155, 126614909, 126626457.
5-Carboxy-2-pentenoyl-CoA <=> (3S)-3-Hydroxyadipyl-CoA. 5-Carboxy-2-pentenoyl-CoA + H2O <=> (3S)-3-Hydroxyadipyl-CoA (R06942, EC 4.2.1.17). Catalysed by enoyl-CoA hydratase: ECHIA.
(3S)-3-Hydroxyadipyl-CoA <=> 3-Oxoadipyl-CoA. (3S)-3-Hydroxyadipyl-CoA + NAD+ <=> 3-Oxoadipyl-CoA + NADH + H+ (R06941, EC 1.1.1.157). Catalysed by 3-hydroxybutyryl-CoA dehydrogenase: 126590572.
Acetate <=> Acetyl-CoA. ATP + Acetate + CoA <=> AMP + Diphosphate + Acetyl-CoA (R00235, EC 6.2.1.1). Catalysed by acetyl-CoA synthetase: LOC126582802 (126582802), ACS (126610991); acetate/butyrate---CoA ligase: LOC126596975 (126596975), LOC126607809 (126607809).
Formate + Tetrahydrofolate <=> 10-Formyltetrahydrofolate. Tetrahydrofolate + Formate + ATP <=> ADP + Orthophosphate + 10-Formyltetrahydrofolate (R00943, EC 6.3.4.3). Catalysed by formate--tetrahydrofolate ligase: 126616194.
(2R)-3-Sulfolactate <=> 3-Sulfopyruvate. (2R)-3-Sulfolactate + NAD+ <=> 3-Sulfopyruvate + NADH + H+ (R07136, EC 1.1.1.37). Catalysed by malate dehydrogenase: 126584716, 126596270, 126607591, 126621245; malate dehydrogenase: 126589905, 126598921, 126603811, 126613768, 126614364, 126623254, MDH.
L-Aspartate <=> 4-Phospho-L-aspartate. ATP + L-Aspartate <=> ADP + 4-Phospho-L-aspartate (R00480, EC 2.7.2.4). Catalysed by aspartate kinase: 126607708, 126611219, 126634542; bifunctional aspartokinase / homoserine dehydrogenase 1: LOC126586724 (126586724), LOC126621502 (126621502).
4-Phospho-L-aspartate <=> L-Aspartate 4-semialdehyde. L-Aspartate 4-semialdehyde + Orthophosphate + NADP+ <=> 4-Phospho-L-aspartate + NADPH + H+ (R02291, EC 1.2.1.11). Catalysed by aspartate-semialdehyde dehydrogenase: 126597081, 126608746.
3-Oxopropanoate <=> Acetyl-CoA. 3-Oxopropanoate + CoA + NAD+ <=> Acetyl-CoA + CO2 + NADH + H+ (R00705, EC 1.2.1.18, 1.2.1.27). Catalysed by malonate-semialdehyde dehydrogenase (acetylating) / methylmalonate-semialdehyde dehydrogenase: ALDH6B2 (126582090), 126604166.
3-Oxopropanoate <=> Acetyl-CoA. 3-Oxopropanoate + CoA + NADP+ <=> Acetyl-CoA + CO2 + NADPH + H+ (R00706, EC 1.2.1.18). Catalysed by malonate-semialdehyde dehydrogenase (acetylating) / methylmalonate-semialdehyde dehydrogenase: ALDH6B2, 126604166.
D-Fructose 6-phosphate <=> D-Fructose 1,6-bisphosphate. ATP + D-Fructose 6-phosphate <=> ADP + D-Fructose 1,6-bisphosphate (R00756, EC 2.7.1.11). Catalysed by 6-phosphofructokinase 1: 126582276, 126596787, 126602511, 126605262, 126612089, PFK2 (126624437), PFK4 (126630157), 126632736, 126633175.
Oxaloacetate <=> Phosphoenolpyruvate. ATP + Oxaloacetate <=> ADP + Phosphoenolpyruvate + CO2 (R00341, EC 4.1.1.49). Catalysed by phosphoenolpyruvate carboxykinase (ATP): 126626240, 126631817.
Sulfate <=> Adenylyl sulfate. ATP + Sulfate <=> Diphosphate + Adenylyl sulfate (R00529, EC 2.7.7.4). Catalysed by 3'-phosphoadenosine 5'-phosphosulfate synthase: 126596919, 126603143, APS1 (126607238), 126633443.
Adenylyl sulfate <=> 3'-Phosphoadenylyl sulfate. ATP + Adenylyl sulfate <=> ADP + 3'-Phosphoadenylyl sulfate (R00509, EC 2.7.1.25). Catalysed by adenylylsulfate kinase: 126587534, 126594270, 126601009, 126603528, 126609350, 126624649; 3'-phosphoadenosine 5'-phosphosulfate synthase: 126596919, 126603143, APS1, 126633443.
Acetaldehyde <=> Acetate. Acetaldehyde + NAD+ + H2O <=> Acetate + NADH + H+ (R00710, EC 1.2.1.3). Catalysed by aldehyde dehydrogenase (NAD+): 126585977, 126595990, 126600749, 126602230, 126602231, 126603976, 126604064, 126626217, 126632808; aldehyde dehydrogenase family 7 member A1: 126604407, 126607185.
Glycolate <=> Glyoxylate. Glycolate + NADP+ <=> Glyoxylate + NADPH + H+ (R00465, EC 1.1.1.79). Catalysed by glyoxylate/succinic semialdehyde reductase: GLYR1.
Glycolate <=> Glyoxylate. Glycolate + Oxygen <=> Glyoxylate + Hydrogen peroxide (R00475, EC 1.1.3.15). Catalysed by (S)-2-hydroxy-acid oxidase: 126634392.
Glycolate <=> Glyoxylate. Glycolate + NAD+ <=> Glyoxylate + NADH + H+ (R00717, EC 1.1.1.29). Catalysed by glycerate dehydrogenase: HPR.
3-Hydroxypropanoate <=> 3-Oxopropanoate. 3-Hydroxypropanoate + NAD+ <=> 3-Oxopropanoate + NADH + H+ (R01608, EC 1.1.1.59). Catalysed by 3-hydroxyisobutyrate/3-hydroxypropionate dehydrogenase: 126624827.
Succinate <=> Succinyl-CoA. ITP + Succinate + CoA <=> IDP + Orthophosphate + Succinyl-CoA (R00727, EC 6.2.1.4). Catalysed by succinyl-CoA synthetase alpha subunit: LOC126599738 (126599738), LOC126625309 (126625309); succinyl-CoA synthetase beta subunit: LOC126585844 (126585844), LOC126622056 (126622056).
Fumarate + Acetoacetate <=> 4-Fumarylacetoacetate. Acetoacetate + Fumarate <=> 4-Fumarylacetoacetate + H2O (R01364, EC 3.7.1.2). Catalysed by fumarylacetoacetase: 126585799.
(S)-Malate <=> Glyoxylate. (S)-Malate + CoA <=> Acetyl-CoA + H2O + Glyoxylate (R00472, EC 2.3.3.9). Catalysed by malate synthase: MLS (126625349).
Pyruvate <=> Phosphoenolpyruvate. ATP + Pyruvate <=> ADP + Phosphoenolpyruvate (R00200, EC 2.7.1.40). Catalysed by pyruvate kinase: LOC126584805 (126584805), LOC126586965 (126586965), LOC126589368 (126589368), LOC126593214 (126593214), LOC126596075 (126596075), PKP-ALPHA (126597380), LOC126599341 (126599341), LOC126606939 (126606939), LOC126608331 (126608331), LOC126613745 (126613745), LOC126616598 (126616598), LOC126617154 (126617154), LOC126622178 (126622178), PKP3 (126626469), LOC126628155 (126628155), LOC126628156 (126628156), LOC126629327 (126629327).
Pyruvate <=> Acetyl-CoA. Pyruvate + CoA + NAD+ <=> Acetyl-CoA + CO2 + NADH + H+ (R00209, EC 1.2.1.104). Catalysed by pyruvate dehydrogenase E1 component subunit alpha: 126596138, 126607883, 126622755, 126629813; pyruvate dehydrogenase E1 component subunit beta: 126596848, 126608328, 126623214; dihydrolipoyl dehydrogenase: MTLPD2 (126595115), LOC126596626 (126596626), LOC126607044 (126607044), LOC126608458 (126608458); pyruvate dehydrogenase E2 component (dihydrolipoyllysine-residue acetyltransferase): 126581905, 126588050, LTA2 (126595515), 126608248, 126611304, 126619212, 126622404, 126629129.
(S)-3-Hydroxybutanoyl-CoA <=> Acetoacetyl-CoA. (S)-3-Hydroxybutanoyl-CoA + NADP+ <=> Acetoacetyl-CoA + NADPH + H+ (R01976, EC 1.1.1.157). Catalysed by 3-hydroxybutyryl-CoA dehydrogenase: 126590572.
L-Glutamate <=> L-Glutamine. 2 L-Glutamate + 2 Oxidized ferredoxin <=> L-Glutamine + 2-Oxoglutarate + 2 Reduced ferredoxin + 2 H+ (R00021, EC 1.4.7.1). Catalysed by glutamate synthase (ferredoxin): GLU2 (126598854).
L-Glutamate <=> L-Glutamine. 2 L-Glutamate + NAD+ <=> L-Glutamine + 2-Oxoglutarate + NADH + H+ (R00093, EC 1.4.1.14). Catalysed by glutamate synthase (NADH): GLT1 (126624044), 126629149.
L-Glutamate <=> 2-Oxoglutarate. L-Glutamate + NAD+ + H2O <=> 2-Oxoglutarate + Ammonia + NADH + H+ (R00243, EC 1.4.1.3). Catalysed by glutamate dehydrogenase (NAD(P)+): GDH1, 126600997, 126620046, 126621619, 126629172.
2-Oxoglutarate <=> Succinyl-CoA. 2-Oxoglutarate + CoA + NAD+ <=> Succinyl-CoA + CO2 + NADH + H+ (R08549, EC 1.2.1.105). Catalysed by 2-oxoglutarate dehydrogenase E1 component: 126599223, 126629368, 126633876; dihydrolipoyl dehydrogenase: MTLPD2, LOC126596626, LOC126607044, LOC126608458; 2-oxoglutarate dehydrogenase E2 component (dihydrolipoamide succinyltransferase): 126583351, 126612294, 126615869.
L-Glutamate <=> 4-Aminobutanoate. L-Glutamate <=> 4-Aminobutanoate + CO2 (R00261, EC 4.1.1.15). Catalysed by glutamate decarboxylase: 126599931, 126606622, 126626324, 126634280, 126634281.
4-Aminobutanoate <=> Succinate semialdehyde. 4-Aminobutanoate + Pyruvate <=> Succinate semialdehyde + L-Alanine (R10178, EC 2.6.1.96). Catalysed by 4-aminobutyrate---pyruvate transaminase: POP2 (126582849), 126611060.
